allopregnanolone biosynthesis in an organism or community that the file does not name
Subsystem of filtered-Reactions.tbl (DriesClose/Validation-PaRMMoSaHN), a genome-scale metabolic model of an organism or community that the file does not name. It holds 13 reactions and 2 genes.

1. 5alpha-pregnane-3,20-dione:NADP+ 5-oxidoreductase, EC 1.3.1.22, 1.3.1.4, 1.3.1.30
   H+ + NADPH + Progesterone -> NADP + 5alpha-Pregnane-3,20-dione  (cytosol)
   Genes: MAHDIM_03265

2. 3alpha-hydroxy-5alpha-pregnan-20-one:NADP+ 3-oxidoreductase(A-specific), EC 1.1.1.213
   H+ + NADPH + 5alpha-Pregnane-3,20-dione <-> NADP + 3-alpha-OH DHP  (cytosol)
   Genes: MAHDIM_01965

3. Androsterone:NAD+ oxidoreductase, EC 1.1.1.213
   NAD + Androsterone <-> H+ + NADH + Androstanedione  (cytosol)
   Genes: MAHDIM_01965

4. Androsterone:NADP+ oxidoreductase, EC 1.1.1.213
   NADP + Androsterone <-> H+ + NADPH + Androstanedione  (cytosol)
   Genes: MAHDIM_01965

5. 5alpha-cholestan-3-one:NADP+ delta4-oxidoreductase, EC 1.3.1.22, 1.3.1.4, 1.3.1.30
   H+ + NADPH + Cholestenone -> NADP + 5alpha-Cholestan-3-one  (cytosol)
   Genes: MAHDIM_03265

6. 4,5alpha-dihydrocortisone:NADP+ delta4-oxidoreductase, EC 1.3.1.22, 1.3.1.4, 1.3.1.30
   H+ + NADPH + Cortisone -> NADP + 4,5alpha-Dihydrocortisone  (cytosol)
   Genes: MAHDIM_03265

7. 3alpha,7alpha-Dihydroxy-5beta-cholestane:NAD+ oxidoreductase (B-specific), EC 1.1.1.213
   NAD + 5beta-Cholestane-3alpha,7alpha-diol <-> H+ + NADH + 7alpha-Hydroxy-5beta-cholestan-3-one  (cytosol)
   Genes: MAHDIM_01965

8. 3alpha,7alpha-Dihydroxy-5beta-cholestane:NADP+ oxidoreductase (B-specific), EC 1.1.1.213
   NADP + 5beta-Cholestane-3alpha,7alpha-diol <-> H+ + NADPH + 7alpha-Hydroxy-5beta-cholestan-3-one  (cytosol)
   Genes: MAHDIM_01965

9. 3alpha,7alpha,12alpha-Trihydroxy-5beta-cholestane:NAD+ oxidoreductase (B-specific), EC 1.1.1.213
   NAD + 3alpha,7alpha,12alpha-Trihydroxycoprostane <-> H+ + NADH + 7alpha,12alpha-Dihydroxy-5beta-cholestan-3-one  (cytosol)
   Genes: MAHDIM_01965

10. 3alpha,7alpha,12alpha-Trihydroxy-5beta-cholestane:NADP+ oxidoreductase (B-specific), EC 1.1.1.213
   NADP + 3alpha,7alpha,12alpha-Trihydroxycoprostane <-> H+ + NADPH + 7alpha,12alpha-Dihydroxy-5beta-cholestan-3-one  (cytosol)
   Genes: MAHDIM_01965

11. 5alpha-Dihydrodeoxycorticosterone:NADP+ 5-oxidoreductase, EC 1.3.1.22, 1.3.1.4, 1.3.1.30
   H+ + NADPH + DOC -> NADP + Allopregnane-21-ol-3,20-dione  (cytosol)
   Genes: MAHDIM_03265

12. 3alpha,21-dihydroxy-5alpha-pregnan-20-one:NADP+ 3-oxidoreductase(A-specific), EC 1.1.1.213
   H+ + NADPH + Allopregnane-21-ol-3,20-dione <-> NADP + 5-alpha-THDOC  (cytosol)
   Genes: MAHDIM_01965

13. 5alpha-pregnane-3alpha,20alpha-diol:NADP+ oxidoreductase(A-specific), EC 1.1.1.213
   H+ + NADPH + Allopregnan-20alpha-ol-3-one <-> NADP + Allopregnane-3alpha,20alpha-diol  (cytosol)
   Genes: MAHDIM_01965